PlantCoreMetabolism v1.3.0 (cropsinsilico/tissue-specific-FBA-models): genome-scale metabolic model of an organism or community that the file does not name
File Soy_stem_model_GA.sbml in the GitHub repository cropsinsilico/tissue-specific-FBA-models.

The model has 893 reactions, 862 metabolites and 2098 genes. Metabolites by compartment: plastid 315, cytoplasm 252, mitochondrion 124, biomass 56, peroxisome 46, vacuole 39, extracellular 14, endoplasmic reticulum 6, mitochondrion innermembrane interacting with cristal space 4, mitochondrion innermembrane interacting with inter membrane space 4, thylakoid 1, mitochondrial intermembrane space 1.

Subsystems (reactions, genes):
- Reactions with no subsystem: 392, 213
- fattyacidbiosynthesis: 60, 51
- biosynthesisofphenolics: 24, 88
- gluconeogenesis: 23, 128
- TCAcyclevariationIV: 23, 93
- tRNAchargingpathway: 20, 6
- glycolysisI: 20, 130
- glycolysisIV(plantcytosol): 18, 128
- Calvin-Benson-Basshamcycle: 18, 78
- TCAcyclevariationIII(eukaryotic): 17, 63
- Exchange and demand reactions: 16, 0
- formaldehydeassimilationIII(dihydroxyacetonecycle): 16, 81
- Rubiscoshunt: 14, 90
- formylTHFbiosynthesisI: 13, 48
- glyoxylatecycle: 12, 38
- formylTHFbiosynthesisII: 12, 43
- folatetransformations: 11, 41
- histidinebiosynthesis: 10, 24
- superpathwayofglyoxylatecycle: 9, 39
- guanosinenucleotidesless thanigreater thandenovoless than/igreater thanbiosynthesis: 9, 15
- sucrosedegradationIII: 9, 62
- photorespiration: 9, 34
- lysinebiosynthesisVI: 8, 26
- aerobicrespiration--electrondonorII: 8, 122
- purinedegradationII(anaerobic): 8, 33
- aspartatedegradationII: 8, 26
- argininebiosynthesisII(acetylcycle): 7, 22
- aerobicrespiration--electrondonorIII: 7, 105
- leucinebiosynthesis: 7, 30
- chorismatebiosynthesis: 7, 21
- adenosinenucleotidesless thanigreater thandenovoless than/igreater thanbiosynthesis: 7, 28
- ascorbateglutathionecycle: 7, 43
- chlorophyllcycle: 7, 13
- tryptophanbiosynthesis: 6, 21
- starchbiosynthesis: 6, 47
- isoleucinebiosynthesisI(fromthreonine): 6, 4
- pentosephosphatepathway(non-oxidativebranch): 6, 29
- valinedegradationI: 6, 11
- citrullinebiosynthesis: 6, 15
- argininedegradationVI(arginase2pathway): 6, 6
- leucinedegradationI: 6, 29
- pentosephosphatepathway(oxidativebranch): 6, 16
- prolinebiosynthesisII(fromarginine): 6, 5
- Phosphatidylglycerolbiosynthesis: 6, 16
- argininebiosynthesisIII: 5, 16
- isoleucinebiosynthesisIV: 5, 2
- 5-aminoimidazoleribonucleotidebiosynthesisII: 5, 12
- ureacycle: 5, 24
- pyrimidineribonucleotidesinterconversion: 5, 12
- tyrosinedegradationI: 5, 9
- inosine-5'-phosphatebiosynthesisII: 5, 9
- nitratereductionII(assimilatory): 5, 22
- C4photosyntheticcarbonassimilationcycle: 5, 33
- isoleucinedegradationI: 5, 8
- oxidativeethanoldegradationI: 5, 23
- GDP-glucosebiosynthesis: 5, 11
- sucrosebiosynthesis: 5, 33
- starchdegradation: 5, 28
- prolinebiosynthesisIII: 5, 2
- prolinebiosynthesisI: 5, 10
- valinebiosynthesis: 5, 15
- ammoniaassimilationcycleII: 5, 22
- oxidativeethanoldegradationIII: 5, 23
- antheraxanthinandviolaxanthinbiosynthesis: 4, 17
- xanthophyllcycle: 4, 17
- cholinebiosynthesisI: 4, 36
- NAD/NADHphosphorylationanddephosphorylation: 4, 88
- alaninedegradationII(toD-lactate): 4, 14
- glutamatedegradationIV: 4, 19
- colanicacidbuildingblocksbiosynthesis: 4, 37
- GDP-mannosebiosynthesisI: 4, 21
- GDP-mannosebiosynthesisII: 4, 21
- β-alaninebiosynthesisII: 4, 0
- cysteinebiosynthesisI: 4, 31
- pentosephosphatepathway(partial): 4, 9
- inosine-5'-phosphatebiosynthesisI: 4, 7
- nitratereductionVI(assimilatory): 4, 16
- homoserinebiosynthesis: 4, 11
- argininedegradationI(arginasepathway): 4, 4
- uridine-5'-phosphatebiosynthesis: 4, 14
- purinedegradationIII(anaerobic): 4, 14
- glycogendegradationI: 4, 11
- glucoseandglucose-1-phosphatedegradation: 4, 11
- argininebiosynthesisIV: 4, 11
- folatepolyglutamylationI: 4, 22
- glutamatedegradationII: 4, 14
- ornithinebiosynthesis: 3, 8
- phosphatidylcholinebiosynthesisII: 3, 18
- alaninebiosynthesisII: 3, 6
- serinebiosynthesis: 3, 11
- tyrosinebiosynthesisII: 3, 24
- fattyacidbiosynthesisinitiationI: 3, 26
- removalofsuperoxideradicals: 3, 17
- salvagepathwaysofpurinenucleosidesII(plant): 3, 15
- methioninebiosynthesisI: 3, 3
- cyanatedegradation: 3, 0
- lysinedegradationII: 3, 0
- argininebiosynthesisI: 3, 11
- phenylalaninebiosynthesisII: 3, 27
- sulfatereductionII(assimilatory): 3, 6
- glutathioneredoxreactionsI: 3, 14
- formaldehydeoxidationV(tetrahydrofolatepathway): 3, 11
- galactosedegradationII: 3, 33
- UDP-D-glucuronatebiosynthesis(fromless thanigreater thanmyoless than/igreater than-inositol): 3, 12
- tetrahydrofolatebiosynthesisI: 3, 17
- glycinebiosynthesisI: 3, 19
- photosynthesislightreactions: 3, 32
- glutaminebiosynthesis: 3, 14
- tyrosinebiosynthesisI: 3, 10
- methioninebiosynthesisII: 3, 8
- NADHtocytochromeless thanigreater thanbdless than/igreater thanoxidaseelectrontransfer: 2, 84
- NADHtocytochromeless thanigreater thanboless than/igreater thanoxidaseelectrontransfer: 2, 84
- methylerythritolphosphatepathway: 2, 2
- glycogenbiosynthesisI(fromADP-D-Glucose): 2, 30
- less thanigreater thanmyoless than/igreater than-inositolbiosynthesis: 2, 10
- 4-aminobutyratedegradationI: 2, 9
- CDP-diacylglycerolbiosynthesisII: 2, 1
- GDP-mannosemetabolism: 2, 13
- ascorbatebiosynthesisI(L-galactosepathway): 2, 13
- salvagepathwaysofpyrimidineribonucleotides: 2, 4
- purinedegradationI(aerobic): 2, 9
- methioninedegradationI(tohomocysteine): 2, 16
- less thanigreater thanSless than/igreater than-adenosyl-L-methioninecycle: 2, 16
- coniferinmetabolism: 2, 10
- formateoxidationtoCOless thansubgreater than2less than/subgreater than: 2, 3
- glycogendegradationII: 2, 9
- isoleucinedegradationII: 2, 2
- citrulline-nitricoxidecycle: 2, 8
- tyrosinebiosynthesisIII: 2, 16
- andglyoxylatebypass: 2, 0
- TCA cycle I (prokaryotic): 2, 0
- pyruvatedehydrogenase: 2, 0
- superpathwayofglycolysis: 2, 0
- pyruvatefermentationtoacetateII: 2, 0
- UDP-D-xylosebiosynthesis: 2, 32
- CDP-diacylglycerolbiosynthesisI: 2, 30
- glutathioneredoxreactionsII: 2, 7
- sorbitolbiosynthesisI: 2, 8
- triacylglycerolbiosynthesis: 2, 56
- threoninebiosynthesisfromhomoserine: 2, 5
- citrullinedegradation: 2, 3
- trehalosedegradationII(trehalase): 2, 2
- glycolysisIII: 2, 2
- trehalosedegradationV: 2, 2
- leucinedegradationIII: 2, 12
- valinedegradationII: 2, 2
- acetateconversiontoacetyl-CoA: 2, 14
- phosphatidylethanolaminebiosynthesisII: 2, 12
- homocysteineandcysteineinterconversion: 2, 3
- Lysophosphatidylcholinebiosynthesis: 2, 31
- monogalactosyldiacylglycerolbiosynthesis: 2, 16
- phosphatidylcholinebiosynthesisIV: 1, 3
- mevalonatepathway: 1, 4
- polyhydroxybutyratebiosynthesis: 1, 4
- glycinebiosynthesisIII: 1, 14
- fructandegradation: 1, 5
- glycolateandglyoxylatedegradationII: 1, 3
- ureadegradationII: 1, 3
- tetrapyrrolebiosynthesisI: 1, 0
- hypoglycinbiosynthesis: 1, 2
- mannitoldegradationII: 1, 4
- D-mannosedegradation: 1, 4
- vitaminEbiosynthesis: 1, 3
- argininedegradationVII(arginase3pathway): 1, 4
- prolinedegradationII: 1, 5
- uratebiosynthesis: 1, 2
- pyruvatefermentationtoethanolII: 1, 0
- 2'-deoxymugineicacidphytosiderophorebiosynthesis: 1, 12
- S-adenosylmethioninebiosynthesis: 1, 12
- ethylenebiosynthesisfrommethionine: 1, 12
- L-cysteinedegradationII: 1, 0
- cellulosebiosynthesis: 1, 53
- sulfatereductionI(assimilatory): 1, 4
- sulfatereductionIII(dissimilatory): 1, 4
- sulfateactivationforsulfonation: 1, 4
- sulfiteoxidationIII: 1, 4
- asparaginedegradationI: 1, 7
- Cholinebiosynthesis: 1, 17
- glycolateandglyoxylatedegradationI: 1, 2
- PCbiosynthesis: 1, 5
- glycogenbiosynthesisII(fromUDP-D-Glucose): 1, 14
- UDP-galactosebiosynthesis(salvagepathwayfromgalactoseusingUDP-glucose): 1, 14
- PEbiosynthesis: 1, 4
- mevalonatedegradation: 1, 5
- tetrahydrofolatebiosynthesisII: 1, 7
- glycinebiosynthesisIV: 1, 3
- sucrosedegradationI: 1, 22
- glutamatedependentacidresistance: 1, 10
- asparaginebiosynthesisII: 1, 9
- glutamatebiosynthesisV: 1, 2
- prolinebiosynthesis: 1, 8
- thioredoxinpathway: 1, 50
- xylanbiosynthesis: 1, 25
- PRPPbiosynthesisI: 1, 8
- phosphatidylcholinebiosynthesisI: 1, 2
- cholinebiosynthesisIII: 1, 2
- phenylalaninebiosynthesisI: 1, 10
- glutamatebiosynthesisIV: 1, 6
- tyrosinedegradationIII: 1, 0
- chlorophyllless thanigreater thanaless than/igreater thanbiosynthesisI: 1, 4
- sulfiteoxidationIV: 1, 2
- Fe(III)-reductionandFe(II)transport: 1, 9
- acetyl-CoAbiosynthesis(fromcitrate): 1, 11
- 4-hydroxyphenylpyruvatebiosynthesis: 1, 0
- lipid-independentphytatebiosynthesis: 1, 4
- Triacylglycerolbiosynthesis: 1, 31
- digalactosyldiacylglycerolbiosynthesis: 1, 7
- Lysophosphatidylglycerolbiosynthesis: 1, 0
- Phosphatidylinositolbiosynthesis: 1, 5

Biomass reaction Biomass_tx: 0.198098 pPHE + 0.167373 pHIS + 0.226147 pGLU + 0.341537 pLYS + 0.33684 pSER + 0.385554 pASP + 0.207132 pTYR + 0.142032 pMET + 0.00534007 pLEU + 0.158572 pVAL + 0.232604 pALA + 0.132549 pGLN + 0.145426 pILE + 0.144716 pASN + 0.236522 pTHR + 0.177173 pARG + 0.230941 pGLY => Protein_biomass

Biomass reaction AraCoreBiomass: 0.237379 pPHE + 0.771152 FattyAcid + 0.263721 sCIT + 0.206566 pTHR + 0.352527 Glycerol + 0.317162 sGLU + 0.248709 pARG + 0.0787758 pHIS + 1.8 K + 0.00569181 sFUM + 0.244231 pASP + 0.256442 pLYS + 0.455158 sALA + 0.348854 sGLN + 0.58 Mg + 5.24035 Cellulose + 0.29439 pGLN + 0.066457 sSUC + 0.108684 pMET + 1.13494 Xylan + 0.429659 sMAL + 0.140571 sSUCROSE + 0.164931 pILE + 0.737378 Starch + 0.165404 pTYR + 0.88 Ca + 0.359404 pLEU + 0.206566 pGLY + 0.45611 pALA + 0.29439 pGLU + 0.364526 pSER + 0.0936481 sASP + 0.244231 pASN + 0.0963597 sGABA + 0.312042 pVAL =>